ubiquinol-6 biosynthesis from 4-hydroxybenzoate (eukaryotic) in an organism or community that the file does not name
Subsystem of filtered-Reactions.tbl (DriesClose/Validation-PaRMMoSaHN), a genome-scale metabolic model of an organism or community that the file does not name. It holds 4 reactions and 1 gene.

reaction | equation | compartment | EC | gene rule | PMID
rxn03391 | S-Adenosyl-L-methionine + 2-Hexaprenyl-6-methoxy-1,4-benzoquinone => H+ + S-Adenosyl-homocysteine + 2-Hexaprenyl-3-methyl-6-methoxy-1,4-benzoquinone | cytosol | 2.1.1.201 | EABAIN_09005 | -
rxn03397_c0 | S-Adenosyl-L-methionine + 2-Octaprenyl-6-methoxy-1,4-benzoquinone => H+ + S-Adenosyl-homocysteine + 2-Octaprenyl-3-methyl-6-methoxy-1,4-benzoquinone | cytosol | 2.1.1.201 | EABAIN_09005 | -
2-Octaprenyl-6-methoxy-benzoquinol methylase | S-Adenosyl-L-methionine + 2-Octaprenyl-6-methoxy-1,4-benzoquinol => H+ + S-Adenosyl-homocysteine + 2-Octaprenyl3-methyl-6-methoxy- 1,4-benzoquinol | cytosol | 2.1.1.201 | EABAIN_09005 | -
R08774 | S-Adenosyl-L-methionine + 2-Polyprenyl-6-methoxy-1,4-benzoquinone => H+ + S-Adenosyl-homocysteine + 2-Polyprenyl-3-methyl-6-methoxy-1,4-benzoquinone | cytosol | 2.1.1.201 | EABAIN_09005 | -